One subsystem of 279808.8 (emmamglass/PATHGENN), a genome-scale metabolic model of Staphylococcus haemolyticus JCSC1435: 30 reactions and 38 genes.
The model file names no subsystems; reactions are grouped by the subsystem or pathway that their identifiers have in BiGG, VMH, KEGG or MetaCyc, so a group may be only a fragment of its pathway.
Gene identifiers with a prefix, such as vei:Veis_0353, appear to be sequence matches in KEGG and can belong to other species.

- 4-Guanidinobutanamide + H2O → 4-Guanidinobutanoate + NH3 in the cytosol. 4-Guanidinobutanamide amidohydrolase (EC 3.5.1.4), encoded by vei:Veis_0353 or lagg:B0E33_10030.
- Putrescine + Acetyl-CoA → N-Acetylputrescine + CoA + H+ in the cytosol. Acetyl-Coa:Putrescine N-Acetyltransferase (EC 2.3.1.57), encoded by psn:Pedsa_0823 or bmh:BMWSH_3478 or slr:L21SP2_2999 or sha:SH0384 or sha:SH2531 or lfu:HR49_01730 or bcer:BCK_09865.
- 2 L-Arginine + 3 NADPH + 4 O2 + H+ → 2 Citrulline + 2 NO + 4 H2O + 3 NADP in the cytosol. L-Arginine,NADPH:oxygen oxidoreductase (nitric-oxide-forming) (EC 1.14.13.39), encoded by toq:HCG51_05865.
- 2 N-(omega)-Hydroxyarginine + NADPH + 2 O2 ⇌ 2 H2O + NADP + H+ + 2 Citrulline + 2 NO in the cytosol. N-(omega)-Hydroxyarginine,NADPH:oxygen oxidoreductase(nitric-oxide-forming) (EC 1.14.13.165, 1.14.13.39), encoded by toq:HCG51_05865.
- N-Acetyl-L-citrulline + H2O ⇌ Acetate + Citrulline in the cytosol. N-acetyl-L-citrulline amidohydrolase (EC 3.5.1.16), encoded by smi:BN406_00373.
- N-Acetylornithine + H2O ⇌ Acetate + Ornithine in the cytosol. 2-N-acetyl-L-ornithine amidohydrolase (EC 3.5.1.14, 3.5.1.16), encoded by smi:BN406_00373.
- 2-Oxoglutarate + Ornithine ⇌ L-Glutamate + L-Glutamate5-semialdehyde in the cytosol. L-Ornithine:2-oxo-acid aminotransferase (EC 2.6.1.13), encoded by sha:SH1993.
- L-Glutamate5-semialdehyde + H2O + NAD ⇌ NADH + L-Glutamate + 2 H+ in the cytosol. L-Glutamate 5-semialdehyde:NAD+ oxidoreductase (EC 1.2.1.88, 1.5.1.12), encoded by sha:SH0500 or let:O77CONTIG1_03057.
- (2S,4R)-2-amino-4-hydroxypentanedioate + 2-Oxoglutarate ⇌ (2R)-2-hydroxy-4-oxopentanedioate + L-Glutamate in the cytosol. L-erythro-4-Hydroxyglutamate:2-oxoglutarate aminotransferase (EC 2.6.1.1, 2.6.1.23), encoded by got:AXE85_04365.
- Acetyl-CoA + L-Glutamate → N-Acetyl-L-glutamate + CoA + H+ in the cytosol. Amino-Acid N-Acetyltransferase (EC 2.3.1.1), encoded by ade:Adeh_1022 or ddh:Desde_2561.
- Ornithine → L-Proline + NH3 in the cytosol. L-Ornithine Ammonia-Lyase (Cyclizing; L-Proline-Forming) (EC 4.3.1.12), encoded by car:cauri_1343 or sha:SH2453.
- L-Proline + NADP ⇌ NADPH + 2 H+ + 1-Pyrroline-5-carboxylate in the cytosol. 1-pyrroline-5-carboxylate reductase (EC 1.5.1.2), encoded by sha:SH1413 or aka:TKWG_11425 or fpla:A4U99_07255.
- NAD + L-Proline ⇌ NADH + 2 H+ + 1-Pyrroline-5-carboxylate in the cytosol. 1-pyrroline-5-carboxylate reductase (EC 1.5.1.2), encoded by sha:SH1413 or aka:TKWG_11425 or fpla:A4U99_07255.
- Ornithine + Carbamoylphosphate → Phosphate + H+ + Citrulline in the cytosol. Carbamoyl-phosphate:L-ornithine carbamoyltransferase (EC 2.1.3.3), encoded by sha:SH0258.
- NADPH + O2 + L-Arginine + H+ → H2O + NADP + N-(omega)-Hydroxyarginine in the cytosol. L-Arginine,Nadph:Oxygen Oxidoreductase (N-(Omega)-Hydroxyarginine-Forming) (EC 1.14.13.39), encoded by toq:HCG51_05865.
- trans-4-Hydroxy-L-proline + NAD ⇌ 3-Hydroxy-L-1-pyrroline-5-carboxylate + NADH + 2 H+ in the cytosol. HPROa (EC 1.5.1.2), encoded by sha:SH1413 or aka:TKWG_11425 or fpla:A4U99_07255.
- NADP + trans-4-Hydroxy-L-proline ⇌ NADPH + 2 H+ + 3-Hydroxy-L-1-pyrroline-5-carboxylate in the cytosol. L-hydroxyproline dehydrogenase (NADP) (EC 1.5.1.2), encoded by sha:SH1413 or aka:TKWG_11425 or fpla:A4U99_07255.
- Urea + ATP + H2CO3 ⇌ ADP + Phosphate + H+ + Allophanate in the cytosol. Urea:carbon-dioxide ligase (ADP-forming) (EC 6.3.4.6), encoded by bpse:BDL_6086 or aell:AELL_1777.
- Allophanate + H2O + 3 H+ → 2 CO2 + 2 NH3 in the cytosol. Urea-1-carboxylate amidohydrolase (EC 3.5.1.54), encoded by ndp:E2C04_14660 or psb:Psyr_2720 or acb:A1S_1269.
- ATP + L-Arginine ⇌ Phosphoarginine + ADP + H+ in the cytosol. Atp:L-Arginine Nomega-Phosphotransferase (EC 2.7.3.3), encoded by alp:LPB137_00180.
- N4-Acetylaminobutanal + H2O + NAD ⇌ 4-Acetamidobutanoate + NADH + 2 H+ in the cytosol. N4-Acetylaminobutanal:NAD+ oxidoreductase (EC 1.2.1.3), encoded by sha:SH0913 or sha:SH1033 or sha:SH0547.
- 4-Aminobutanal + H2O + NADP ⇌ NADPH + 2 H+ + GABA in the cytosol. 4-Aminobutyraldehyde:NAD+ oxidoreductase (EC 1.2.1.3), encoded by sha:SH0913 or sha:SH1033 or sha:SH0547.
- H2O + NAD + 4-Aminobutanal ⇌ NADH + 2 H+ + GABA in the cytosol. 1-pyrroline dehydrogenase (EC 1.2.1.-, 1.2.1.19, 1.2.1.3), encoded by sha:SH0913 or sha:SH1033 or sha:SH0547.
- D-Aspartate + 4-Hydroxy-2-oxoglutarate ⇌ Oxaloacetate + 4-Hydroxy-L-glutamate in the cytosol. D-Aspartate:2-oxoglutarate aminotransferase (EC 2.6.1.21), encoded by sha:SH1172.
- 4-Hydroxy-L-glutamate + NADH + 2 H+ ⇌ L-4-Hydroxyglutamatesemialdehyde + H2O + NAD in the cytosol. L-erythro-4-Hydroxyglutamate:NAD+ oxidoreductase (EC 1.5.1.12, 1.5.99.8), encoded by sha:SH0500 or let:O77CONTIG1_03057.
- gamma-L-Glutamylputrescine + H2O + O2 → gamma-glutamyl-gamma-butyraldehyde + NH3 + H2O2 in the cytosol. rxn05124 (EC 1.4.3.-, 1.4.3.M3), encoded by bac:BamMC406_5161.
- Creatinine + H2O + H+ ⇌ N-Methylhydantoin + NH3 in the cytosol. Creatinine iminohydrolase (EC 3.5.4.1, 3.5.4.21), encoded by sfa:Sfla_2548.
- L-Arginine + H+ ⇌ Agmatine + CO2 in the cytosol. ARGDC (EC 4.1.1.19), encoded by spop:SporoP37_09855.
- H2O + L-Arginine → NH3 + Citrulline in the cytosol. ARGININE-DEIMINASE-RXN (EC 3.5.3.6), encoded by sha:SH0367.
- 5-Aminopentanoate + (R)-Lipoic acid ⇌ D-Proline + Dihydrolipoate in the cytosol. 5-Aminopentanoate:lipoate oxidoreductase (cyclizing) (EC 1.21.4.1), encoded by mdu:MDUV_00200.

Genes: ndp:E2C04_14660, psb:Psyr_2720, acb:A1S_1269, vei:Veis_0353, lagg:B0E33_10030, psn:Pedsa_0823, bmh:BMWSH_3478, slr:L21SP2_2999, sha:SH0384, sha:SH2531, lfu:HR49_01730, bcer:BCK_09865, toq:HCG51_05865, sha:SH0500, let:O77CONTIG1_03057, sha:SH1413, aka:TKWG_11425, fpla:A4U99_07255, bpse:BDL_6086, aell:AELL_1777, smi:BN406_00373, alp:LPB137_00180, got:AXE85_04365, sha:SH0913, sha:SH1033, sha:SH0547, sha:SH1993, car:cauri_1343, sha:SH2453, sha:SH1172, bac:BamMC406_5161, sfa:Sfla_2548, spop:SporoP37_09855, ade:Adeh_1022, ddh:Desde_2561, sha:SH0258, sha:SH0367, mdu:MDUV_00200

Subsystem: Arginine and proline metabolism